BILE ACID SYNTHESIS in an organism or community that the file does not name
Subsystem of Reduced_model_CF_WT_P6_Bio142 (LewisLabUCSD/iCHO3K), a genome-scale metabolic model of an organism or community that the file does not name. It holds 55 reactions and 43 genes.

- atp c10h12n5o13p3 + ammonium + xanthosine 5'-phosphate -> amp c10h12n5o7p + 2 H+ + diphosphate + gmp c10h12n5o8p in the cytosol. GMP synthase, encoded by Gmps.
- choloyl-coa(4-) + taurine c2h7no3s <-> CoA + taurocholic acid c26h45no7s in the cytosol. Choloyl-CoA:glycine N-choloyltransferase (EC 2.3.1.65), encoded by Baat.
- o2 + H+ + NADPH + chsterol c -> h2o + NADP+ + 25-hydroxycholesterol in the endoplasmic reticulum. Cholesterol 25-Hydroxylase, encoded by Ch25h.
- NADP+ + 25-hydroxycholesterol <-> H+ + NADPH + 7alpha-hydroxycholest-4-en-3-one in the endoplasmic reticulum. Cholest-5-ene-3beta,7alpha-diol:NAD+ 3-oxidoreductase Bile acid biosynthesis EC:1.1.1.181, encoded by Hsd3b7.
- o2 + H+ + NADPH + 7alpha-hydroxycholest-4-en-3-one -> h2o + NADP+ + 7alpha,12alpha-dihydroxycholest-4-en-3-one in the endoplasmic reticulum. sterol 12-alpha-hydroxylase (EC 1.14.13.95), encoded by LOC100770995.
- h2o [endoplasmic reticulum] + atp c10h12n5o13p3 [endoplasmic reticulum] + 7alpha,12alpha-dihydroxycholest-4-en-3-one [endoplasmic reticulum] -> H+ [endoplasmic reticulum] + adp c10h12n5o10p2 [endoplasmic reticulum] + phosphate [endoplasmic reticulum] + 7alpha,12alpha-dihydroxycholest-4-en-3-one [cytosol]. Active transport, no gene assigned.
- H+ + NADPH + 7alpha,12alpha-dihydroxycholest-4-en-3-one -> NADP+ + 7alpha,12alpha-dihydroxy-5beta-cholestan-3-one in the cytosol. aldo-keto reductase family 1, member D1 (delta 4-3-ketosteroid-5-beta-reductase) (EC 1.3.99.6), encoded by Akr1d1.
- H+ + NADH + 7alpha,12alpha-dihydroxy-5beta-cholestan-3-one -> NAD+ + 3alpha,7alpha,12alpha-trihydroxy-5beta-cholestane in the cytosol. aldo-keto reductase family 1, member C4 (chlordecone reductase; 3-alpha hydroxysteroid dehydrogenase, type I; dihydrodiol dehydrogenase 4) (EC 1.1.1.50), encoded by LOC100770100.
- H+ + o2 + NADPH + 3alpha,7alpha,12alpha-trihydroxy-5beta-cholestane <-> h2o + NADP+ + 5beta-Cholestane-3alpha,7alpha,12alpha,26-tetrol in the cytosol. GapFill-R04807, encoded by LOC100751584.
- NAD+ + 5beta-Cholestane-3alpha,7alpha,12alpha,26-tetrol <-> H+ + NADH + (25R)-3alpha,7alpha,12alpha-trihydroxy-5beta-cholestan-26-al in the cytosol. RE2625, no gene assigned.
- 2 H+ + NADH + 3alpha,7alpha,12alpha-trihydroxy-5beta-cholestanoate <-> h2o + NAD+ + (25R)-3alpha,7alpha,12alpha-trihydroxy-5beta-cholestan-26-al in the cytosol. Aldehyde Dehydrogenase (NAD+), encoded by Aldh9a1 or LOC100757371.
- 2 H+ + 2 o2 + 2 NADPH + 27-hydroxycholesterol <-> 3 h2o + 2 NADP+ + 3beta-hydroxy-5-cholestene-27-oate in the cytosol. GapFill-R08726, encoded by LOC100751584.
- h2o + NADP+ + 3beta-hydroxy-5-cholestenal <-> 2 H+ + NADPH + 3beta-hydroxy-5-cholestene-27-oate in the cytosol. RE1830, no gene assigned.
- (25r)-3alpha,7alpha,12alpha-trihydroxy-5beta-cholestan-26-oyl coenzyme a -> (25s)-3alpha,7alpha,12alpha-trihydroxy-5beta-cholestan-26-oyl coenzyme a in the mitochondrion. Alpha-Methylacyl Coenzyme A Racemase, encoded by LOC100758278.
- o2 + (25s)-3alpha,7alpha,12alpha-trihydroxy-5beta-cholestan-26-oyl coenzyme a -> hydrogen peroxide + 3alpha,7alpha,12alpha-trihydroxy-5beta-cholest-24-enoyl coenzyme a in the mitochondrion. Acyl Coenzyme A Oxidase, encoded by Acox3 or Acox1.
- CoA + 3a,7a,12a-trihydroxy-5b-24-oxocholestanoyl coenzyme a -> propanoyl-coa + choloyl-coa(4-) in the mitochondrion. Propanoyl Coenzyme A C-Acyltransferase, encoded by LOC100754813 or Scp2 or Myo5b.
- h2o + choloyl-coa(4-) <-> CoA + H+ + cholate c in the mitochondrion. RE1834, encoded by LOC100772859 or Acot7.
- h2o + propanoyl-coa -> CoA + H+ + propionate (n-c3:0) in the mitochondrion. RE2649, encoded by LOC100753522 or Acot7.
- NADP+ + 5beta-Cholestane-3alpha,7alpha,12alpha,26-tetrol -> H+ + NADPH + 3alpha,7alpha,12alpha-trihydroxy-5beta-cholestan-26-al in the mitochondrion. 5-beta-cholestane-3-alpha,7-alpha,12-alpha-triol 27-hydroxylase, encoded by LOC100751584 and Fdx1 and Fdxr.
- h2o + NADP+ + 3alpha,7alpha,12alpha-trihydroxy-5beta-cholestan-26-al <-> 2 H+ + NADPH + 3alpha,7alpha,12alpha-trihydroxy-5beta-cholestanoate in the mitochondrion. 5-beta-cholestane-3-alpha,7-alpha,12-alpha-triol 27-hydroxylase (EC 1.14.13.15), encoded by LOC100751584 and Fdx1 and Fdxr.
- 5 H+ + 3 o2 + 6 reduced + (25R)-3alpha,7alpha,12alpha-trihydroxy-5beta-cholestan-26-al <-> 4 h2o + 3alpha,7alpha,12alpha-trihydroxy-5beta-cholestanoate + 6 oxidized in the mitochondrion. RE2626M, encoded by LOC100751584.
- 5 H+ [cytosol] + 3 o2 [cytosol] + 3alpha,7alpha,26-trihydroxy-5beta-cholestane [mitochondrion] + 6 reduced [cytosol] <-> 4 h2o [mitochondrion] + 6 oxidized [mitochondrion] + 3alpha,7alpha-dihydroxy-5beta-cholestan-26-al [mitochondrion]. RE1804M, encoded by LOC100751584.
- 5 H+ [cytosol] + 3 o2 [cytosol] + 6 reduced [cytosol] + 5beta-Cholestane-3alpha,7alpha,12alpha,26-tetrol [mitochondrion] <-> 4 h2o [mitochondrion] + 6 oxidized [mitochondrion] + (25R)-3alpha,7alpha,12alpha-trihydroxy-5beta-cholestan-26-al [mitochondrion]. RE2625M, encoded by LOC100751584.
- h2o + NADP+ + 3alpha,7alpha-dihydroxy-5beta-cholestan-26-al <-> 2 H+ + NADPH + 3alpha,7alpha-dihydroxy-5beta-cholestanate in the mitochondrion. RE1807, encoded by LOC100751584 and Fdx1 and Fdxr.
- 2 H+ + NADH + 3alpha,7alpha,12alpha-trihydroxy-5beta-cholestanoate -> h2o + NAD+ + (25R)-3alpha,7alpha,12alpha-trihydroxy-5beta-cholestan-26-al in the mitochondrion. Aldehyde Dehydrogenase (NAD+), encoded by Aldh2 or Aldh1b1 or Aldh7a1.
- H+ + o2 + NADPH + 3alpha,7alpha-dihydroxy-5beta-cholestane -> h2o + NADP+ + 3alpha,7alpha,26-trihydroxy-5beta-cholestane in the mitochondrion. 5-beta-cytochrome P450, family 27, subfamily A, polypeptide 1 (EC 1.14.13.15), encoded by LOC100751584 and Fdx1 and Fdxr.
- o2 + H+ + NADPH + chsterol c -> h2o + NADP+ + 7 alpha-hydroxycholesterol in the endoplasmic reticulum. cytochrome P450, family 7, subfamily A, polypeptide 1 (EC 1.14.13.17), encoded by Cyp7a1.
- NAD+ + 7 alpha-hydroxycholesterol -> H+ + NADH + 7alpha-hydroxycholest-4-en-3-one in the endoplasmic reticulum. RE1796 (EC 1.1.1.181), encoded by Hsd3b7.
- NADP+ + 7 alpha-hydroxycholesterol -> H+ + NADPH + 7alpha-hydroxycholest-4-en-3-one in the endoplasmic reticulum. hydroxy-delta-5-steroid dehydrogenase, 3 beta- and steroid delta-isomerase 7 (EC 1.1.1.181), encoded by Hsd3b7.
- NAD+ + 3alpha,7alpha,26-trihydroxy-5beta-cholestane <-> H+ + NADH + 3alpha,7alpha-dihydroxy-5beta-cholestan-26-al in the cytosol. alcohol dehydrogenase Bile acid biosynthesis EC:1.1.1.1, encoded by LOC100767061 or Adh7 or Adh5.
- h2o + NAD+ + 3alpha,7alpha-dihydroxy-5beta-cholestan-26-al <-> 2 H+ + NADH + 3alpha,7alpha-dihydroxy-5beta-cholestanate in the cytosol. 3Alpha, 7Alpha-Dihydroxy-5Beta-Cholestan-26-Al:NAD+ Oxidoreductase Bile Acid Biosynthesis, encoded by LOC100757658 or Aldh2 or Aldh1b1 or Aldh9a1 or Aldh7a1.
- NAD+ + 20-hydroxycholesterol <-> H+ + NADH + 7alpha-hydroxycholest-4-en-3-one in the mitochondrion. RE1796, encoded by LOC100770922.
- 2 NADP+ + 3alpha,7alpha-dihydroxy-5beta-cholestane <-> 2 H+ + 2 NADPH + 7alpha-hydroxycholest-4-en-3-one in the mitochondrion. RE1810, no gene assigned.
- NADP+ + 27-hydroxycholesterol <-> H+ + NADPH + 3beta-hydroxy-5-cholestenal in the cytosol. RE1827, no gene assigned.
- h2o + propanoyl-coa <-> H+ + CoA + propionate (n-c3:0) in the cytosol. Palmitoyl Coenzyme A Hydrolase, encoded by LOC100753259 or LOC100753824 or Acot7 or Baat or LOC100756541 or Them5 or Them4 or LOC100772859 or LOC100773433 or LOC118238884.
- CoA + atp c10h12n5o13p3 + 3alpha,7alpha,12alpha-trihydroxy-5beta-cholestanoate -> diphosphate + amp c10h12n5o7p + 3alpha,7alpha,12alpha-trihydroxy-5beta-cholestanoyl-coa in the peroxisome. Very-long-chain-fatty-acid-CoA ligase (EC 6.2.1.7), encoded by Slc27a2.
- 3alpha,7alpha,12alpha-trihydroxy-5beta-cholestanoyl-coa -> 3alpha,7alpha,12alpha-trihydroxy-5beta-cholestanoyl-coa(s) in the peroxisome. alpha-methylacyl-CoA racemase, encoded by LOC100758278.
- o2 + FADH2 + 3alpha,7alpha,12alpha-trihydroxy-5beta-cholestanoyl-coa(s) -> 2 h2o + FAD + 3alpha,7alpha,12alpha-trihydroxy-5beta-cholest-24-enoyl-coa in the peroxisome. acyl-Coenzyme A oxidase 2, branched chain, encoded by Acox2.
- h2o + 3alpha,7alpha,12alpha-trihydroxy-5beta-cholest-24-enoyl-coa -> 3alpha,7alpha,12alpha,24-tetrahydroxy-5beta-cholestanoyl-coa in the peroxisome. (24R,25R)-3alpha,7alpha,12alpha,24-tetrahydroxy-5beta-cholestanoyl- CoA hydro-lyase, encoded by Hsd17b4.
- NAD+ + 3alpha,7alpha,12alpha,24-tetrahydroxy-5beta-cholestanoyl-coa -> H+ + NADH + 3alpha,7alpha,12alpha-trihydroxy-5beta-24-oxocholestanoyl-coa in the peroxisome. hydroxysteroid (17-beta) dehydrogenase 4, encoded by Hsd17b4.
- CoA + 3alpha,7alpha,12alpha-trihydroxy-5beta-24-oxocholestanoyl-coa -> choloyl-coa(4-) + propanoyl-coa in the peroxisome. peroxisomal thiolase 2 (EC 2.3.1.176), encoded by Scp2.
- taurine c2h7no3s + choloyl-coa(4-) -> CoA + taurocholic acid c26h45no7s in the peroxisome. bile acid Coenzyme A: amino acid N-acyltransferase (EC 2.3.1.65), encoded by Baat.
- 4 H+ + chenodeoxycholoyl coenzyme a + propanoyl-coa -> h2o + CoA + 3alpha,7alpha-dihydroxy-5beta-cholestanoyl-coa in the peroxisome. Propanoyl Coenzyme A:Acetyl Coenzyme A C-Acyltransferase Bile Acid Biosynthesis, encoded by (Acaa2 and Hadhb) or (Hadhb and LOC100754813).
- 0.5 o2 + 3alpha,7alpha-dihydroxy-5beta-cholestanoyl-coa -> h2o + 3alpha,7alpha-dihydroxy-5beta-cholest-24-enoyl-coa in the peroxisome. alpha-methylacyl-CoA oxidase, encoded by Acox2 or LOC100758278.
- h2o + 3alpha,7alpha-dihydroxy-5beta-cholest-24-enoyl-coa -> 3alpha,7alpha,24-trihydroxy-5beta-cholestanoyl-coa in the peroxisome. 3Alpha, 7Alpha, 12Alpha-Trihydroxy-5Beta-Cholest-24-Enoyl Coenzyme A Hydratase, encoded by Hsd17b4.
- o2 + 2 H+ + 2 NADPH + 3alpha,7alpha,24-trihydroxy-5beta-cholestanoyl-coa -> 3 h2o + 2 NADP+ + 3alpha,7alpha-dihydroxy-5beta-cholest-24-enoyl-coa in the peroxisome. Hydroxysteroid (17-Beta) Dehydrogenase 4, encoded by Hsd17b4.
- h2o + NADP+ + 3alpha,7alpha-dihydroxy-5beta-cholest-24-enoyl-coa -> H+ + NADPH + 3alpha,7alpha-dihydroxy-5beta-24-oxocholestanoyl-coa in the peroxisome. hydroxysteroid (17-beta) dehydrogenase 4, encoded by Hsd17b4.
- CoA + 3alpha,7alpha-dihydroxy-5beta-24-oxocholestanoyl-coa -> chenodeoxycholoyl coenzyme a + propanoyl-coa in the peroxisome. peroxisomal thiolase 2, encoded by Scp2.
- NAD+ + 3alpha,7alpha,24-trihydroxy-5beta-cholestanoyl-coa -> H+ + NADH + 3alpha,7alpha-dihydroxy-24-oxo-5beta-cholestanoyl coenzyme a in the peroxisome. 3Alpha, 7Alpha, 12Alpha-Trihydroxy-5Beta-Cholest-24-Enoyl Coenzyme A Hydratase, encoded by Hsd17b4.
- CoA + 3alpha,7alpha-dihydroxy-24-oxo-5beta-cholestanoyl coenzyme a -> chenodeoxycholoyl coenzyme a + propanoyl-coa in the peroxisome. Propanoyl Coenzyme A C-Acyltransferase, encoded by LOC100754813 or Scp2 or Myo5b.
- 3alpha,7alpha-dihydroxy-5beta-cholestanoyl-coa <-> 25(s)dhca coenzyme a in the peroxisome. Alpha-Methylacyl Coenzyme A Racemase, encoded by LOC100758278.
- o2 + 25(s)dhca coenzyme a -> hydrogen peroxide + 3alpha,7alpha-dihydroxy-5beta-cholest-24-enoyl-coa in the peroxisome. 3Alpha, 7Alpha, 12Alpha-Trihydroxy-5Beta-Cholestanoyl Coenzyme A 24-Hydroxylase, encoded by Acox2.
- o2 + CoA + 3alpha,7alpha-dihydroxy-5beta-cholestanoyl-coa -> h2o + chenodeoxycholoyl coenzyme a + propanoyl-coa in the peroxisome. Propionyl Coenzyme A C2-Trimethyltridecanoyltransferase, encoded by Scp2.
- h2o + NADP+ + 3alpha,7alpha,12alpha-trihydroxy-5beta-cholest-24-enoyl-coa -> H+ + NADPH + 3alpha,7alpha,12alpha-trihydroxy-5beta-24-oxocholestanoyl-coa in the peroxisome. hydroxysteroid (17-beta) dehydrogenase 4, encoded by Hsd17b4.
- o2 + 3alpha,7alpha,12alpha-trihydroxy-5beta-cholestanoyl-coa -> hydrogen peroxide + 3alpha,7alpha,12alpha-trihydroxy-5beta-cholest-24-enoyl-coa in the peroxisome. acyl-Coenzyme A dehydrogenase family, member 9 Bile acid biosynthesis EC:1.3.3.6, encoded by Acad9.